Pathway: Peptidoglycan biosynthesis - rtea
KEGG pathway rtea00550
Organism: rtea
Projected from a reference pathway through KEGG orthologs, so not all of it need apply to this organism.
Class: Metabolism > Glycan biosynthesis and metabolism

[Reactions]
  UDP-N-acetylmuramate => UDP-N-acetylmuramoyl-L-alanine. ATP + UDP-N-acetylmuramate + L-Alanine <=> ADP + Orthophosphate + UDP-N-acetylmuramoyl-L-alanine (R03193, EC 6.3.2.8). Catalysed by UDP-N-acetylmuramate--alanine ligase: HK414_21115.
  UDP-N-acetylmuramoyl-L-alanyl-gamma-D-glutamyl-L-lysine + D-Alanyl-D-alanine => UDPMurNAc(oyl-L-Ala-D-gamma-Glu-L-Lys-D-Ala-D-Ala). ATP + UDP-N-acetylmuramoyl-L-alanyl-gamma-D-glutamyl-L-lysine + D-Alanyl-D-alanine <=> ADP + Orthophosphate + UDPMurNAc(oyl-L-Ala-D-gamma-Glu-L-Lys-D-Ala-D-Ala) (R04573, EC 6.3.2.10). Catalysed by UDP-N-acetylmuramoyl-tripeptide--D-alanyl-D-alanine ligase: murF (HK414_21140).
  UDP-N-acetylmuramoyl-L-alanyl-D-glutamate => UDP-N-acetylmuramoyl-L-alanyl-gamma-D-glutamyl-meso-2,6-diaminopimelate. ATP + UDP-N-acetylmuramoyl-L-alanyl-D-glutamate + meso-2,6-Diaminoheptanedioate <=> ADP + Orthophosphate + UDP-N-acetylmuramoyl-L-alanyl-gamma-D-glutamyl-meso-2,6-diaminopimelate (R02788, EC 6.3.2.13). Catalysed by UDP-N-acetylmuramoyl-L-alanyl-D-glutamate--2,6-diaminopimelate ligase: HK414_21145.
  UDP-N-acetylmuramoyl-L-alanyl-gamma-D-glutamyl-meso-2,6-diaminopimelate + D-Alanyl-D-alanine => UDP-N-acetylmuramoyl-L-alanyl-D-glutamyl-6-carboxy-L-lysyl-D-alanyl-D-alanine. ATP + UDP-N-acetylmuramoyl-L-alanyl-gamma-D-glutamyl-meso-2,6-diaminopimelate + D-Alanyl-D-alanine <=> ADP + Orthophosphate + UDP-N-acetylmuramoyl-L-alanyl-D-glutamyl-6-carboxy-L-lysyl-D-alanyl-D-alanine (R04617, EC 6.3.2.10). Catalysed by UDP-N-acetylmuramoyl-tripeptide--D-alanyl-D-alanine ligase: murF.
  D-Alanine <=> D-Alanyl-D-alanine. ATP + 2 D-Alanine <=> ADP + Orthophosphate + D-Alanyl-D-alanine (R01150, EC 6.3.2.4). Catalysed by D-alanine-D-alanine ligase: HK414_21110.
  trans,trans-Farnesyl diphosphate => di-trans,poly-cis-Undecaprenyl diphosphate. trans,trans-Farnesyl diphosphate + 8 Isopentenyl diphosphate <=> di-trans,poly-cis-Undecaprenyl diphosphate + 8 Diphosphate (R06447, EC 2.5.1.31). Catalysed by undecaprenyl diphosphate synthase: uppS (HK414_12440).

[Other genes on the map]
  HK414_11585: penicillin-binding protein [K05366; EC 2.4.99.28, 3.4.16.4]
